Biotin metabolism in Escherichia coli P0301867 4
Subsystem of AGORA2 Escherichia coli P0301867 4, a genome-scale metabolic model of Escherichia coli P0301867 4, version 2.01. It holds 17 reactions and 9 genes.

- L-alanine + proton + Pimeloyl-CoA <-> 8-Amino-7-oxononanoate + Carbon dioxide + Coenzyme A in the cytosol. 8-amino-7-oxononanoate synthase (EC 2.3.1.47), no gene assigned.
- 8-Amino-7-oxononanoate + S-Adenosyl-L-methionine <-> S-Adenosyl-4-methylthio-2-oxobutanoate + 7,8-Diaminononanoate in the cytosol. adenosylmethionine-8-amino-7-oxononanoate transaminase (EC 2.6.1.62), encoded by 1116068.3.1186.peg.
- ATP + Carbon dioxide + 7,8-Diaminononanoate -> ADP + Dethiobiotin + 3 proton + hydrogenphosphate in the cytosol. dethiobiotin synthase (EC 6.3.3.3), encoded by 1116068.3.1190.peg or 1116068.3.2092.peg.
- S-Adenosyl-L-methionine + Dethiobiotin + Sulfur -> Biotin + 5-Deoxyadenosine + proton + L-methionine in the cytosol. Biotin synthase (EC 2.8.1.6), encoded by 1116068.3.1187.peg.
- d-biotin d-sulfoxide + proton + Nicotinamide adenine dinucleotide - reduced -> Biotin + Water + Nicotinamide adenine dinucleotide in the cytosol. Biotin sulfoxide reductase (EC 1.-.-.-), encoded by ECP03018674_RS21270.
- d-biotin d-sulfoxide + proton + Nicotinamide adenine dinucleotide phosphate - reduced -> Biotin + Water + Nicotinamide adenine dinucleotide phosphate in the cytosol. Biotin sulfoxide reductase (EC 1.-.-.-), encoded by ECP03018674_RS21270.
- Holocarboxylase (biotin covalent bound to Lys residue of apoC) + ATP + Bicarbonate -> ADP + Carboxybiotin-carboxyl-carrier protein + proton + hydrogenphosphate in the cytosol. biotin-carboxyl-carrier-protein:carbon-dioxide ligase (ADP-forming), encoded by ECP03018674_RS19675 and unknown gene and ECP03018674_RS23880 and ECP03018674_RS19680.
- S-Adenosyl-L-methionine + Malonyl-CoA -> S-Adenosyl-L-homocysteine + Malonyl-CoA methyl ester in the cytosol. Malonyl-CoA methyltransferase BioC (EC 2.1.1.197), no gene assigned.
- proton + Malonyl-[acyl-carrier protein] + Malonyl-CoA methyl ester -> 3-ketoglutaryl-ACP methyl ester + Carbon dioxide + Coenzyme A in the cytosol. Malonyl-CoA condensation catalyzed by FabH, no gene assigned.
- 3-ketoglutaryl-ACP methyl ester + proton + Nicotinamide adenine dinucleotide phosphate - reduced -> 3-hydroxyglutaryl-ACP methyl ester + Nicotinamide adenine dinucleotide phosphate in the cytosol. 3-ketoacyl-ACP-reductase (FabG), no gene assigned.
- 3-hydroxyglutaryl-ACP methyl ester -> Enoylglutaryl-ACP methyl ester + Water in the cytosol. 3-hydroxyacyl-ACP-dehydratase (FabZ), no gene assigned.
- Enoylglutaryl-ACP methyl ester + proton + Nicotinamide adenine dinucleotide phosphate - reduced -> Glutaryl-ACP methyl ester + Nicotinamide adenine dinucleotide phosphate in the cytosol. Enoyl-ACP-reductase (FabI), no gene assigned.
- Glutaryl-ACP methyl ester + proton + Malonyl-[acyl-carrier protein] -> 3-ketopimeloyl-ACP methyl ester + acyl carrier protein + Carbon dioxide in the cytosol. Glutaryl-ACP condensation catalyzed by FabB or FabF, no gene assigned.
- 3-ketopimeloyl-ACP methyl ester + proton + Nicotinamide adenine dinucleotide phosphate - reduced -> 3-hydroxypimeloyl-ACP methyl ester + Nicotinamide adenine dinucleotide phosphate in the cytosol. 3-ketoacyl-ACP-reductase (FabG), no gene assigned.
- 3-hydroxypimeloyl-ACP methyl ester -> Enoylpimeloyl-ACP methyl ester + Water in the cytosol. 3-hydroxyacyl-ACP-dehydratase (FabZ), no gene assigned.
- Enoylpimeloyl-ACP methyl ester + proton + Nicotinamide adenine dinucleotide phosphate - reduced -> Nicotinamide adenine dinucleotide phosphate + Pimeloyl-ACP methyl ester in the cytosol. Enoyl-ACP-reductase (FabI), no gene assigned.
- Water + Pimeloyl-ACP methyl ester -> proton + methanol + Pimeloyl-ACP in the cytosol. Cleavage of ester from pimeloyl-ACP methyl ester (BioH) (EC 3.1.1.85), encoded by 1116068.3.4049_4.peg.